Metabolic pathways - Streptomyces genisteinicus (part 6 of 9)
KEGG pathway sgj01100
Organism: Streptomyces genisteinicus (Prokaryotes > Bacteria > Actinomycetota > Streptomyces)
Projected from a reference pathway through KEGG orthologs, so not all of it need apply to this organism.

Further reactions
* trans-Cinnamate <=> cis-3-(3-Carboxyethenyl)-3,5-cyclohexadiene-1,2-diol. trans-Cinnamate + Oxygen + NADH + H+ <=> cis-3-(3-Carboxyethenyl)-3,5-cyclohexadiene-1,2-diol + NAD+ (R06783, EC 1.14.12.19). Catalysed by 3-phenylpropionate/trans-cinnamate dioxygenase ferredoxin reductase component: IAG43_07920, IAG43_09750; 3-phenylpropionate/trans-cinnamate dioxygenase ferredoxin component: IAG43_07020.
* trans-3-Hydroxycinnamate <=> trans-2,3-Dihydroxycinnamate. trans-3-Hydroxycinnamate + Oxygen + NADH + H+ <=> trans-2,3-Dihydroxycinnamate + H2O + NAD+ (R06787, EC 1.14.13.127). Catalysed by 3-(3-hydroxy-phenyl)propionate hydroxylase: IAG43_23820.
* 4-Methylbenzyl alcohol <=> p-Tolualdehyde. 4-Methylbenzyl alcohol + NAD+ <=> p-Tolualdehyde + NADH + H+ (R05282, EC 1.1.1.90). Catalysed by aryl-alcohol dehydrogenase: IAG43_03430, IAG43_29145.
* 2-Methylbenzyl alcohol <=> 2-Methylbenzaldehyde. 2-Methylbenzyl alcohol + NAD+ <=> 2-Methylbenzaldehyde + NADH + H+ (R05348, EC 1.1.1.90). Catalysed by aryl-alcohol dehydrogenase: IAG43_03430, IAG43_29145.
* 3-Methylbenzyl alcohol <=> 3-Methylbenzaldehyde. 3-Methylbenzyl alcohol + NAD+ <=> 3-Methylbenzaldehyde + NADH + H+ (R05347, EC 1.1.1.90). Catalysed by aryl-alcohol dehydrogenase: IAG43_03430, IAG43_29145.
* (Z)-But-2-ene-1,2,3-tricarboxylate <=> (2S,3R)-3-Hydroxybutane-1,2,3-tricarboxylate. (2S,3R)-3-Hydroxybutane-1,2,3-tricarboxylate <=> (Z)-But-2-ene-1,2,3-tricarboxylate + H2O (R04425, EC 4.2.1.99). Catalysed by aconitate hydratase A / 2-methylisocitrate dehydratase: acnA.
* L-Galactose <=> L-Galactono-1,4-lactone. L-Galactose + NAD+ <=> L-Galactono-1,4-lactone + NADH + H+ (R07675, EC 1.1.1.122). Catalysed by D-threo-aldose 1-dehydrogenase: IAG43_29320.
* Oxaloacetate <=> L-Aspartate. L-Aspartate + 2-Oxoglutarate <=> Oxaloacetate + L-Glutamate (R00355, EC 2.6.1.1). Catalysed by aspartate aminotransferase: IAG43_00750, IAG43_18635.
* Pyruvate <=> L-Alanine. L-Alanine + 2-Oxoglutarate <=> Pyruvate + L-Glutamate (R00258, EC 2.6.1.2). Catalysed by alanine-synthesizing transaminase: IAG43_07250, IAG43_20140.
* (6Z,9Z,12Z,15Z,18Z,21Z)-Tetracosahexaenoyl-CoA => (2E,6Z,9Z,12Z,15Z,18Z,21Z)-Tetracosaheptaenoyl-CoA. (6Z,9Z,12Z,15Z,18Z,21Z)-Tetracosahexaenoyl-CoA + Oxygen <=> (2E,6Z,9Z,12Z,15Z,18Z,21Z)-Tetracosaheptaenoyl-CoA + Hydrogen peroxide (R07934, EC 1.3.3.6). Catalysed by acyl-CoA oxidase: IAG43_03415.
* (6Z,9Z,12Z,15Z,18Z)-Tetracosapentaenoyl-CoA => (2E,6Z,9Z,12Z,15Z,18Z)-Tetracosahexaenoyl-CoA. (6Z,9Z,12Z,15Z,18Z)-Tetracosapentaenoyl-CoA + Oxygen <=> (2E,6Z,9Z,12Z,15Z,18Z)-Tetracosahexaenoyl-CoA + Hydrogen peroxide (R07950, EC 1.3.3.6). Catalysed by acyl-CoA oxidase: IAG43_03415.
* Anthraniloyl-CoA <=> 2-Methylquinolin-4-ol. Anthraniloyl-CoA + 2 Malonyl-CoA <=> 2-Methylquinolin-4-ol + 3 CO2 + 3 CoA (R12049, EC 2.3.1.-). Catalysed by acyl carrier protein: IAG43_09550, IAG43_17215, IAG43_17290, IAG43_25635.
* Indoleglycerol phosphate <=> Indole. Indoleglycerol phosphate <=> Indole + D-Glyceraldehyde 3-phosphate (R02340, EC 4.2.1.20). Catalysed by tryptophan synthase alpha chain: IAG43_07550; tryptophan synthase beta chain: trpB.
* Acetate <=> Acetyl-CoA. ATP + Acetate + CoA <=> AMP + Diphosphate + Acetyl-CoA (R00235, EC 6.2.1.1). Catalysed by acetyl-CoA synthetase: acs (IAG43_16965), IAG43_26480.
* 5,10-Methylenetetrahydrofolate <=> 5-Methyltetrahydrofolate. 5-Methyltetrahydrofolate + NAD+ <=> 5,10-Methylenetetrahydrofolate + NADH + H+ (R07168, EC 1.5.1.54). Catalysed by methylenetetrahydrofolate reductase (NADH): metF (IAG43_07905), metF (IAG43_33770).
* 2-Oxo-3-hydroxy-4-phosphobutanoate <=> O-Phospho-4-hydroxy-L-threonine. O-Phospho-4-hydroxy-L-threonine + 2-Oxoglutarate <=> 2-Oxo-3-hydroxy-4-phosphobutanoate + L-Glutamate (R05085, EC 2.6.1.52). Catalysed by phosphoserine aminotransferase: serC.
* Pyridoxine phosphate <=> Pyridoxal phosphate. Pyridoxine phosphate + Oxygen <=> Hydrogen peroxide + Pyridoxal phosphate (R00278, EC 1.4.3.5). Catalysed by pyridoxamine 5'-phosphate oxidase: IAG43_13345, pdxH (IAG43_13445).
* L-4-Hydroxyphenylglycine + L-Arginine + L-Serine <=> Nocardicin G. 5 ATP + 3 L-4-Hydroxyphenylglycine + L-Arginine + L-Serine + H2O <=> 5 AMP + 5 Diphosphate + Nocardicin G + L-4-Hydroxyphenylglycyl-L-arginine (R10880). Catalysed by MbtH protein: IAG43_01635, IAG43_29415, IAG43_30770, IAG43_30910.
* D-Galactonate <=> 2-Dehydro-3-deoxy-D-galactonate. D-Galactonate <=> 2-Dehydro-3-deoxy-D-galactonate + H2O (R03033, EC 4.2.1.6). Catalysed by galactonate dehydratase: IAG43_01945.
* Cadaverine <=> 5-Aminopentanal. Cadaverine + 2-Oxoglutarate <=> 5-Aminopentanal + L-Glutamate (R12214, EC 2.6.1.82). Catalysed by putrescine aminotransferase: IAG43_25665.
* Thiamin monophosphate <=> Thiamine. Thiamin monophosphate + H2O <=> Thiamine + Orthophosphate (R02135, EC 3.1.3.100). Catalysed by ribosome biogenesis GTPase / thiamine phosphate phosphatase: rsgA (IAG43_21360), rsgA (IAG43_26360).
* 2-trans,6-trans-Farnesal <=> Farnesoic acid. 2-trans,6-trans-Farnesal + NAD+ + H2O <=> Farnesoic acid + NADH + H+ (R08146, EC 1.2.1.3). Catalysed by aldehyde dehydrogenase (NAD+): IAG43_05995, IAG43_17465, IAG43_19815.
* L-Threonine <=> 2-Oxobutanoate. L-Threonine <=> 2-Oxobutanoate + Ammonia (R00996, EC 4.3.1.19). Catalysed by threonine dehydratase: IAG43_20020, IAG43_25525.
* (Gal)1 (GlcNAc)2 (S)1 <=> (Gal)1 (GlcNAc)1 (S)1. G13074 + H2O <=> G01391 + N-Acetyl-D-glucosamine (R07809, EC 3.2.1.52). Catalysed by hexosaminidase: IAG43_11785, IAG43_19495.
* (Gal)1 (GlcNAc)2 (S)2 <=> (Gal)1 (GlcNAc)1 (S)1. G13073 + H2O <=> G01391 + N-Acetyl-D-glucosamine 6-sulfate (R07810, EC 3.2.1.52). Catalysed by hexosaminidase: IAG43_11785, IAG43_19495.
* gamma-L-Glutamyl-L-propargylglycine <=> L-gamma-Glutamyl-(3R)-L-beta-ethynylserine. gamma-L-Glutamyl-L-propargylglycine + 2-Oxoglutarate + Oxygen <=> L-gamma-Glutamyl-(3R)-L-beta-ethynylserine + Succinate + CO2 (R12411, EC 1.14.11.-). Catalysed by L-gamma-glutamyl-L-propargylglycine hydroxylase: IAG43_25495.
* N-Acetyl-D-mannosamine 6-phosphate <=> N-Acetylneuraminate 9-phosphate. N-Acetylneuraminate 9-phosphate + Orthophosphate <=> N-Acetyl-D-mannosamine 6-phosphate + Phosphoenolpyruvate + H2O (R04435, EC 2.5.1.56). Catalysed by N-acetylneuraminate synthase: IAG43_19675.
* D-Glyceraldehyde 3-phosphate <=> (5-Formylfuran-3-yl)methyl phosphate. (5-Formylfuran-3-yl)methyl phosphate + Orthophosphate + 2 H2O <=> 2 D-Glyceraldehyde 3-phosphate (R10935, EC 4.2.3.153). Catalysed by (5-formylfuran-3-yl)methyl phosphate synthase: IAG43_03440.
* Very-long-chain acyl-CoA <=> Very-long-chain alpha-carboxyacyl-CoA. ATP + Very-long-chain acyl-CoA + HCO3- <=> ADP + Orthophosphate + Very-long-chain alpha-carboxyacyl-CoA (R13256, EC 6.4.1.-). Catalysed by acetyl-CoA/propionyl-CoA/long-chain acyl-CoA carboxylase, biotin carboxylase, biotin carboxyl carrier protein: IAG43_11090, IAG43_19860.
* (2R)-3-Sulfolactate <=> 3-Sulfopyruvate. (2R)-3-Sulfolactate + NAD+ <=> 3-Sulfopyruvate + NADH + H+ (R07136, EC 1.1.1.37). Catalysed by malate dehydrogenase: IAG43_19285.
* Propanoyl-CoA <=> Propenoyl-CoA. Propanoyl-CoA + Oxygen <=> Propenoyl-CoA + Hydrogen peroxide (R12356, EC 1.3.3.6). Catalysed by acyl-CoA oxidase: IAG43_03415.
* 3-Oxopropanoate <=> Acetyl-CoA. 3-Oxopropanoate + CoA + NAD+ <=> Acetyl-CoA + CO2 + NADH + H+ (R00705, EC 1.2.1.18, 1.2.1.27). Catalysed by malonate-semialdehyde dehydrogenase (acetylating) / methylmalonate-semialdehyde dehydrogenase: IAG43_10725.
* 3-Oxopropanoate <=> Acetyl-CoA. 3-Oxopropanoate + CoA + NADP+ <=> Acetyl-CoA + CO2 + NADPH + H+ (R00706, EC 1.2.1.18). Catalysed by malonate-semialdehyde dehydrogenase (acetylating) / methylmalonate-semialdehyde dehydrogenase: IAG43_10725.
* N-Acylsphingosine <=> Sphingosine. N-Acylsphingosine + H2O <=> Fatty acid + Sphingosine (R01494, EC 3.5.1.23). Catalysed by neutral ceramidase: IAG43_02040.
* LysW-L-glutamate <=> LysW-L-glutamyl 5-phosphate. LysW-L-glutamate + ATP <=> LysW-L-glutamyl 5-phosphate + ADP (R10930, EC 2.7.2.19). Catalysed by [amino group carrier protein]-L-2-aminoadipate/L-glutamate 6-kinase: IAG43_00730.
* LysW-L-glutamyl 5-phosphate <=> LysW-L-glutamate 5-semialdehyde. LysW-L-glutamyl 5-phosphate + NADPH + H+ <=> LysW-L-glutamate 5-semialdehyde + NADP+ + Orthophosphate (R10931, EC 1.2.1.106). Catalysed by [amino group carrier protein]-6-phospho-L-2-aminoadipate/5-phospho-L-glutamate reductase: argC.
* Reduced FMN <=> FMN. Reduced FMN + NAD+ <=> FMN + NADH + H+ (R05705, EC 1.5.1.36). Catalysed by 4-hydroxyphenylacetate 3-hydroxylase, reductase component: IAG43_29480.
* 5-Carboxymethyl-2-hydroxymuconate <=> 5-Carboxy-2-oxohept-3-enedioate (R04379, EC 5.3.3.10). Catalysed by 5-carboxymethyl-2-hydroxymuconate isomerase: IAG43_08585.
* Cyclohexane-1-carboxylate <=> Cyclohexane-1-carbonyl-CoA. Cyclohexane-1-carboxylate + CoA + ATP <=> Cyclohexane-1-carbonyl-CoA + AMP + Diphosphate (R05620, EC 6.2.1.-). Catalysed by cyclohexanecarboxylate-CoA ligase: IAG43_00745.
* (GalNAc)2 (GlcA)1 (S)1 <=> DWA-2. G13043 + H2O <=> DWA-2 + N-Acetylgalactosamine (R07824, EC 3.2.1.35). Catalysed by hyaluronoglucosaminidase: IAG43_10550.
* Acetoacetate <=> (R)-3-Hydroxybutanoate. (R)-3-Hydroxybutanoate + NAD+ <=> Acetoacetate + NADH + H+ (R01361, EC 1.1.1.30). Catalysed by 3-hydroxybutyrate dehydrogenase: IAG43_03100, IAG43_28175.
* dTDP-3-methyl-4-oxo-2,6-dideoxy-D-glucose <=> dTDP-3-methyl-4-oxo-2,6-dideoxy-L-allose (R08934, EC 5.1.3.-). Catalysed by 5-epimerase: IAG43_33150.
* dTDP-4-oxo-2,6-dideoxy-D-allose <=> dTDP-4-oxo-2,6-dideoxy-L-mannose (R06433, EC 5.1.3.-). Catalysed by 5-epimerase: IAG43_33150.
* L-Serine <=> Pyruvate. L-Serine <=> Pyruvate + Ammonia (R00220, EC 4.3.1.17, 4.3.1.19). Catalysed by L-serine dehydratase: IAG43_22460; threonine dehydratase: IAG43_20020, IAG43_25525.
* 3-Aminopropanal <=> beta-Alanine. 3-Aminopropanal + NAD+ + H2O <=> beta-Alanine + NADH + H+ (R00904, EC 1.2.1.3). Catalysed by aldehyde dehydrogenase (NAD+): IAG43_05995, IAG43_17465, IAG43_19815.
* 8-Amino-7-(carboxyamino)nonanoate <=> Dethiobiotin. 8-Amino-7-(carboxyamino)nonanoate + ATP <=> Dethiobiotin + ADP + Orthophosphate (R12934, EC 6.3.3.3). Catalysed by dethiobiotin synthetase: bioD.
* D-Glucose 1-phosphate <=> CDP-glucose. CTP + D-Glucose 1-phosphate <=> Diphosphate + CDP-glucose (R00956, EC 2.7.7.33). Catalysed by glucose-1-phosphate cytidylyltransferase: IAG43_29250.
* UDP-N-acetyl-alpha-D-glucosamine <=> UDP-N-acetyl-2-amino-2-deoxy-D-glucuronate. UDP-N-acetyl-alpha-D-glucosamine + 2 NAD+ + H2O <=> UDP-N-acetyl-2-amino-2-deoxy-D-glucuronate + 2 NADH + 2 H+ (R00421, EC 1.1.1.136). Catalysed by UDP-N-acetyl-D-glucosamine dehydrogenase: IAG43_19095, IAG43_31715, IAG43_33555.
* Decaprenol phosphate + UDP-N-acetyl-D-glucosamine <=> GlcNAc-pyrophosphoryldecaprenol. UDP-N-acetyl-D-glucosamine + Decaprenol phosphate <=> UMP + GlcNAc-pyrophosphoryldecaprenol (R12075, EC 2.7.8.35). Catalysed by UDP-GlcNAc:undecaprenyl-phosphate/decaprenyl-phosphate GlcNAc-1-phosphate transferase: IAG43_21885.
* 1D-myo-Inositol 3-phosphate <=> myo-Inositol. 1D-myo-Inositol 3-phosphate + H2O <=> myo-Inositol + Orthophosphate (R01187, EC 3.1.3.25). Catalysed by myo-inositol-1(or 4)-monophosphatase: IAG43_01100, IAG43_24170, IAG43_24465.
* N4-Acetylaminobutanal <=> 4-Acetamidobutanoate. N4-Acetylaminobutanal + NAD+ + H2O <=> 4-Acetamidobutanoate + NADH + H+ (R05050, EC 1.2.1.3). Catalysed by aldehyde dehydrogenase (NAD+): IAG43_05995, IAG43_17465, IAG43_19815.
* L-Tyrosine <=> 3,4-Dihydroxy-L-phenylalanine. L-Tyrosine + Oxygen <=> 3,4-Dihydroxy-L-phenylalanine + H2O (R00731, EC 1.14.18.1). Catalysed by tyrosinase: IAG43_10695, IAG43_20265.
* 2-Oxo-2,3-dihydrofuran-5-acetate <=> 3-Oxoadipate. 2-Oxo-2,3-dihydrofuran-5-acetate + H2O <=> 3-Oxoadipate (R02991, EC 3.1.1.24). Catalysed by 3-oxoadipate enol-lactonase / 4-carboxymuconolactone decarboxylase: pcaC (IAG43_26960).
* 1-Acyl-sn-glycerol 3-phosphate <=> Phosphatidate. Phosphatidate + CoA <=> 1-Acyl-sn-glycerol 3-phosphate + Acyl-CoA (R02241, EC 2.3.1.51). Catalysed by 1-acyl-sn-glycerol-3-phosphate acyltransferase: IAG43_03725, IAG43_05190, IAG43_06285, IAG43_08005.
* 1,2-Diacyl-sn-glycerol <=> Triacylglycerol. Triacylglycerol + CoA <=> 1,2-Diacyl-sn-glycerol + Acyl-CoA (R02251, EC 2.3.1.20). Catalysed by wax synthase / diacylglycerol O-acyltransferase: IAG43_29790.
* 2-Hydroxy-5-methyl-1-naphthoate <=> 2,7-Dihydroxy-5-methyl-1-naphthoate. 2-Hydroxy-5-methyl-1-naphthoate + 2 Reduced ferredoxin + 2 H+ + Oxygen <=> 2,7-Dihydroxy-5-methyl-1-naphthoate + 2 Oxidized ferredoxin + H2O (R10796, EC 1.14.15.31). Catalysed by 2-hydroxy-5-methyl-1-naphthoate 7-hydroxylase: IAG43_00205, IAG43_00935, IAG43_13315, IAG43_31565.
* dTDP-3-oxo-4,6-dideoxy-D-glucose <=> dTDP-3-amino-3,4,6-trideoxy-D-glucose. dTDP-3-oxo-4,6-dideoxy-D-glucose + L-Glutamate <=> dTDP-3-amino-3,4,6-trideoxy-D-glucose + 2-Oxoglutarate (R06426, EC 2.6.1.106). Catalysed by dTDP-3-amino-2,3,6-trideoxy-4-keto-D-glucose/dTDP-3-amino-3,4,6-trideoxy-alpha-D-glucose/dTDP-2,6-dideoxy-D-kanosamine transaminase: IAG43_33085.
* dTDP-3-oxo-2,6-dideoxy-D-glucose <=> dTDP-2,6-dideoxy-D-kanosamine (R08928). Catalysed by dTDP-3-amino-2,3,6-trideoxy-4-keto-D-glucose/dTDP-3-amino-3,4,6-trideoxy-alpha-D-glucose/dTDP-2,6-dideoxy-D-kanosamine transaminase: IAG43_33085.
* 2,5-Dioxopentanoate <=> 2-Oxoglutarate. 2,5-Dioxopentanoate + NADP+ + H2O <=> 2-Oxoglutarate + NADPH + H+ (R00264, EC 1.2.1.3). Catalysed by aldehyde dehydrogenase (NAD+): IAG43_05995, IAG43_17465, IAG43_19815.
* L-Lysine <=> N6-Hydroxy-L-lysine. L-Lysine + Oxygen + NADPH + H+ <=> N6-Hydroxy-L-lysine + NADP+ + H2O (R00448, EC 1.14.13.59). Catalysed by lysine N6-hydroxylase: IAG43_07425, IAG43_11120, IAG43_25475.
* delta-Carotene <=> alpha-Carotene (R06962, EC 5.5.1.19). Catalysed by lycopene beta-cyclase: IAG43_00600.
* Prephenate <=> 3-(4-Hydroxyphenyl)pyruvate. Prephenate + NAD+ <=> 3-(4-Hydroxyphenyl)pyruvate + CO2 + NADH + H+ (R01728, EC 1.3.1.12). Catalysed by prephenate dehydrogenase: IAG43_06295.
* Benzyl alcohol <=> Benzaldehyde. Benzyl alcohol + NAD+ <=> Benzaldehyde + NADH + H+ (R01763, EC 1.1.1.90). Catalysed by aryl-alcohol dehydrogenase: IAG43_03430, IAG43_29145.
* Pectin <=> Pectate. Pectin + n H2O <=> n Methanol + Pectate (R02362, EC 3.1.1.11). Catalysed by pectinesterase: IAG43_14595, IAG43_28705.
* dTDP-3-amino-3,6-dideoxy-D-glucose <=> dTDP-D-mycaminose. dTDP-3-amino-3,6-dideoxy-D-glucose + 2 S-Adenosyl-L-methionine <=> dTDP-D-mycaminose + 2 S-Adenosyl-L-homocysteine + 2 H+ (R06439, EC 2.1.1.235). Catalysed by dTDP-3-amino-3,6-dideoxy-alpha-D-glucopyranose N,N-dimethyltransferase: IAG43_33095.
* L-Ornithine <=> D-Ornithine (R00672, EC 5.1.1.10). Catalysed by amino-acid racemase: IAG43_28960.
* L-Arogenate <=> L-Phenylalanine. L-Arogenate <=> L-Phenylalanine + H2O + CO2 (R00691, EC 4.2.1.51). Catalysed by prephenate dehydratase: pheA.
* N-Acetyl-D-mannosamine <=> N-Acetylneuraminate. N-Acetylneuraminate + Orthophosphate <=> N-Acetyl-D-mannosamine + Phosphoenolpyruvate + H2O (R01804, EC 2.5.1.56). Catalysed by N-acetylneuraminate synthase: IAG43_19675.
* L-Glutamate 5-semialdehyde <=> L-Glutamate. L-Glutamate 5-semialdehyde + NADP+ + H2O <=> L-Glutamate + NADPH + H+ (R13148, EC 1.2.1.88). Catalysed by 1-pyrroline-5-carboxylate dehydrogenase: pruA (IAG43_22765).
* O-Acetyl-L-serine + Hydrogen sulfide <=> L-Cysteine. O-Acetyl-L-serine + Hydrogen sulfide <=> L-Cysteine + Acetate (R00897, EC 2.5.1.47). Catalysed by cysteine synthase: IAG43_03165.
* Betaine aldehyde <=> Betaine. Betaine aldehyde + NAD+ + H2O <=> Betaine + NADH + 2 H+ (R02565, EC 1.2.1.8). Catalysed by betaine-aldehyde dehydrogenase: IAG43_19305, IAG43_23305, IAG43_23355, IAG43_30220, IAG43_32520.
* Betaine aldehyde <=> Betaine. Betaine aldehyde + NADP+ + H2O <=> Betaine + NADPH + 2 H+ (R02566, EC 1.2.1.8). Catalysed by betaine-aldehyde dehydrogenase: IAG43_19305, IAG43_23305, IAG43_23355, IAG43_30220, IAG43_32520.
* Hexadecanoic acid <=> Palmitoyl-CoA. ATP + Hexadecanoic acid + CoA <=> AMP + Palmitoyl-CoA + Diphosphate (R01280, EC 6.2.1.3). Catalysed by long-chain-fatty-acid---CoA ligase: IAG43_01985, IAG43_05870, IAG43_08050, IAG43_10055, IAG43_18240, IAG43_27470, IAG43_29185, IAG43_32195.
* Ubiquinone + NADH + H+ => Ubiquinol + NAD+. Ubiquinone + NADH + H+ + 4 H+ <=> Ubiquinol + NAD+ + 4 H+ (R11945, EC 7.1.1.2). Catalysed by NADH-quinone oxidoreductase subunit E: nuoE (IAG43_18325); NADH-quinone oxidoreductase subunit F: nuoF (IAG43_18330); NADH-quinone oxidoreductase subunit G: IAG43_18335; NADH-quinone oxidoreductase subunit H: nuoH (IAG43_18340), IAG43_18510; NADH-quinone oxidoreductase subunit I: nuoI (IAG43_18345), IAG43_18515; NADH-quinone oxidoreductase subunit J: IAG43_18350; NADH-quinone oxidoreductase subunit K: nuoK (IAG43_18355), nuoK (IAG43_18525); NADH-quinone oxidoreductase subunit L: nuoL (IAG43_18360), IAG43_18530; NADH-quinone oxidoreductase subunit M: IAG43_18365, IAG43_18535; NADH-quinone oxidoreductase subunit N: nuoN (IAG43_18370), IAG43_18540.
* D-Ribose 5-phosphate <=> 5-Phospho-alpha-D-ribose 1-diphosphate. ATP + D-Ribose 5-phosphate <=> AMP + 5-Phospho-alpha-D-ribose 1-diphosphate (R01049, EC 2.7.6.1). Catalysed by ribose-phosphate pyrophosphokinase: IAG43_12690.
* D-Ribose 5-phosphate + D-Glyceraldehyde 3-phosphate + L-Glutamine <=> Pyridoxal phosphate. D-Ribose 5-phosphate + D-Glyceraldehyde 3-phosphate + L-Glutamine <=> Pyridoxal phosphate + L-Glutamate + 3 H2O + Orthophosphate (R10089, EC 4.3.3.6). Catalysed by pyridoxal 5'-phosphate synthase pdxS subunit: pdxS (IAG43_04935); pyridoxal 5'-phosphate synthase pdxT subunit: pdxT (IAG43_04930).
* 2-Oxoadipate <=> Glutaryl-CoA. 2-Oxoadipate + CoA + NAD+ <=> Glutaryl-CoA + CO2 + NADH + H+ (R01933, EC 1.2.1.-). Catalysed by dihydrolipoyl dehydrogenase: lpdA.
* Malonyl-[acyl-carrier protein] + Hexadecanoyl-[acp] <=> 3-Oxostearoyl-[acp]. Hexadecanoyl-[acp] + Malonyl-[acyl-carrier protein] <=> 3-Oxostearoyl-[acp] + Acyl-carrier protein + CO2 (R07762, EC 2.3.1.179). Catalysed by 3-oxoacyl-[acyl-carrier-protein] synthase II: IAG43_09555, IAG43_17220, IAG43_17230, IAG43_25630.
* 3-Oxostearoyl-[acp] <=> (3R)-3-Hydroxyoctadecanoyl-[acyl-carrier protein]. 3-Oxostearoyl-[acp] + NADPH + H+ <=> (3R)-3-Hydroxyoctadecanoyl-[acyl-carrier protein] + NADP+ (R07763, EC 1.1.1.100). Catalysed by 3-oxoacyl-[acyl-carrier protein] reductase: IAG43_01750, fabG, IAG43_06705, IAG43_18230, IAG43_26830.
* (3R)-3-Hydroxyoctadecanoyl-[acyl-carrier protein] <=> (2E)-Octadecenoyl-[acp]. (3R)-3-Hydroxyoctadecanoyl-[acyl-carrier protein] <=> (2E)-Octadecenoyl-[acp] + H2O (R07764, EC 2.3.1.-, 4.2.1.-). Catalysed by 3-hydroxyacyl-[acyl-carrier-protein] dehydratase: IAG43_17295, IAG43_17300.
* Retinol <=> Retinal. Retinol + NAD+ <=> Retinal + NADH + H+ (R02124, EC 1.1.1.1). Catalysed by S-(hydroxymethyl)glutathione dehydrogenase / alcohol dehydrogenase: IAG43_05990; alcohol dehydrogenase, propanol-preferring: IAG43_31670.
* CoA <=> Acyl-carrier protein. CoA + Apo-[acyl-carrier protein] <=> Adenosine 3',5'-bisphosphate + Acyl-carrier protein (R01625, EC 2.7.8.7, 2.7.8.-). Catalysed by holo-[acyl-carrier protein] synthase: IAG43_18950; 4'-phosphopantetheinyl transferase: IAG43_17190, IAG43_30805, IAG43_33505, IAG43_33515.
* Hexadecanoyl-[acp] <=> Hexadecenoyl-[acyl-carrier protein]. Hexadecanoyl-[acp] + 2 Reduced ferredoxin + Oxygen + 2 H+ <=> Hexadecenoyl-[acyl-carrier protein] + 2 Oxidized ferredoxin + 2 H2O (R08161, EC 1.14.19.2). Catalysed by acyl-[acyl-carrier protein] desaturase: IAG43_28125.
* Acetoacetyl-CoA <=> Acetoacetate. ATP + Acetoacetate + CoA <=> AMP + Diphosphate + Acetoacetyl-CoA (R01357, EC 6.2.1.16). Catalysed by acetoacetyl-CoA synthetase: IAG43_04340.
* Acetoacetyl-CoA <=> (S)-3-Hydroxybutanoyl-CoA. (S)-3-Hydroxybutanoyl-CoA + NADP+ <=> Acetoacetyl-CoA + NADPH + H+ (R01976, EC 1.1.1.157). Catalysed by 3-hydroxybutyryl-CoA dehydrogenase: IAG43_05285, IAG43_16065, IAG43_21965, IAG43_27280, IAG43_33675.
* (S)-3-Hydroxybutanoyl-CoA <=> (R)-3-Hydroxybutanoyl-CoA (R03276, EC 5.1.2.3). Catalysed by 3-hydroxyacyl-CoA dehydrogenase / enoyl-CoA hydratase / 3-hydroxybutyryl-CoA epimerase: IAG43_28225, IAG43_29180.
* Butanoyl-CoA <=> Crotonoyl-CoA. Butanoyl-CoA + NADP+ <=> Crotonoyl-CoA + NADPH + H+ (R09738, EC 1.3.1.86). Catalysed by crotonyl-CoA reductase: ccrA (IAG43_27270).
* 3-Oxopropanoate <=> beta-Alanine. beta-Alanine + 2-Oxoglutarate <=> 3-Oxopropanoate + L-Glutamate (R00908, EC 2.6.1.19, 2.6.1.55). Catalysed by 4-aminobutyrate aminotransferase: IAG43_27050; 4-aminobutyrate aminotransferase / (S)-3-amino-2-methylpropionate transaminase / 5-aminovalerate transaminase: gabT; taurine---2-oxoglutarate transaminase: IAG43_16685.
* Propanoyl-CoA <=> Propanoyl phosphate. Propanoyl-CoA + Orthophosphate <=> Propanoyl phosphate + CoA (R00921, EC 2.3.1.8). Catalysed by phosphate acetyltransferase: pta.
* Methylmalonate <=> (R)-Methylmalonyl-CoA. Methylmalonate + CoA + ATP <=> (R)-Methylmalonyl-CoA + AMP + Diphosphate (R03383, EC 6.2.1.-). Catalysed by malonyl-CoA/methylmalonyl-CoA synthetase: IAG43_09635.
* Propanoyl-CoA <=> 2-Methylacetoacetyl-CoA. Propanoyl-CoA + Acetyl-CoA <=> CoA + 2-Methylacetoacetyl-CoA (R00927, EC 2.3.1.16). Catalysed by acetyl-CoA acyltransferase: IAG43_25950.
* Propanoyl-CoA <=> Enzyme N6-(S-propyldihydrolipoyl)lysine. Propanoyl-CoA + Enzyme N6-(dihydrolipoyl)lysine <=> CoA + Enzyme N6-(S-propyldihydrolipoyl)lysine (R10998, EC 2.3.1.168). Catalysed by 2-oxoisovalerate dehydrogenase E2 component (dihydrolipoyl transacylase): IAG43_16090, IAG43_16175.
* 2-Chloro-3-oxoadipate <=> 2,5-Dichloro-4-oxohex-2-enedioate. 2,5-Dichloro-4-oxohex-2-enedioate + 2 NADH + 2 H+ <=> 2-Chloro-3-oxoadipate + Hydrochloric acid + 2 NAD+ (R06848, EC 1.3.1.32). Catalysed by maleylacetate reductase: IAG43_01655.
* L-Glutamate <=> L-Glutamine. L-Glutamine + H2O <=> L-Glutamate + Ammonia (R00256, EC 3.5.1.2, 6.3.5.5). Catalysed by glutaminase: IAG43_18275; carbamoyl-phosphate synthase large subunit: carB; carbamoyl-phosphate synthase small subunit: carA; phosphoribosylformylglycinamidine synthase subunit PurQ / glutaminase: purQ.
* L-Glutamate <=> D-Glutamate (R00260, EC 5.1.1.3). Catalysed by glutamate racemase: IAG43_03120.
* 2-Oxoglutarate <=> L-Glutamate. 2 L-Glutamate + NADP+ <=> L-Glutamine + 2-Oxoglutarate + NADPH + H+ (R00114, EC 1.4.1.13). Catalysed by glutamate synthase (NADPH) large chain: gltB; glutamate synthase (NADPH) small chain: IAG43_07490.
* L-Glutamate <=> (S)-1-Pyrroline-5-carboxylate. (S)-1-Pyrroline-5-carboxylate + NAD+ + 2 H2O <=> L-Glutamate + NADH + H+ (R00707, EC 1.2.1.88). Catalysed by 1-pyrroline-5-carboxylate dehydrogenase: pruA.
* 2-Oxoglutarate <=> L-Glutamate. L-Glutamate + NAD+ + H2O <=> 2-Oxoglutarate + Ammonia + NADH + H+ (R00243, EC 1.4.1.2, 1.4.1.3). Catalysed by glutamate dehydrogenase (NAD(P)+): IAG43_00740; glutamate dehydrogenase: IAG43_11940.
* Glyoxylate <=> 2-Hydroxy-3-oxopropanoate. 2 Glyoxylate <=> 2-Hydroxy-3-oxopropanoate + CO2 (R00013, EC 4.1.1.47). Catalysed by tartronate-semialdehyde synthase: gcl (IAG43_26500).
* (4R)-4-Hydroxy-2-oxoglutarate <=> L-erythro-4-Hydroxyglutamate. L-erythro-4-Hydroxyglutamate + 2-Oxoglutarate <=> (4R)-4-Hydroxy-2-oxoglutarate + L-Glutamate (R05052, EC 2.6.1.1). Catalysed by aspartate aminotransferase: IAG43_00750, IAG43_18635.
* L-erythro-4-Hydroxyglutamate <=> L-1-Pyrroline-3-hydroxy-5-carboxylate. L-1-Pyrroline-3-hydroxy-5-carboxylate + NAD+ + 2 H2O <=> L-erythro-4-Hydroxyglutamate + NADH + H+ (R04444, EC 1.2.1.88). Catalysed by 1-pyrroline-5-carboxylate dehydrogenase: pruA.
* L-erythro-4-Hydroxyglutamate <=> L-1-Pyrroline-3-hydroxy-5-carboxylate. L-1-Pyrroline-3-hydroxy-5-carboxylate + NADP+ + 2 H2O <=> L-erythro-4-Hydroxyglutamate + NADPH + H+ (R04445, EC 1.2.1.88). Catalysed by 1-pyrroline-5-carboxylate dehydrogenase: pruA.
* L-erythro-4-Hydroxyglutamate <=> L-4-Hydroxyglutamate semialdehyde. L-erythro-4-Hydroxyglutamate + NADH + H+ <=> L-4-Hydroxyglutamate semialdehyde + NAD+ + H2O (R05051, EC 1.2.1.88). Catalysed by 1-pyrroline-5-carboxylate dehydrogenase: pruA.
* Glyoxylate <=> Glycolate. Glycolate + Acceptor <=> Glyoxylate + Reduced acceptor (R00476, EC 1.1.99.14). Catalysed by glycolate dehydrogenase FAD-linked subunit: IAG43_11700.
* Hydroxypyruvate <=> 2-Hydroxy-3-oxopropanoate (R01394, EC 5.3.1.22). Catalysed by hydroxypyruvate isomerase: IAG43_26520.
* Glycine <=> L-2-Amino-3-oxobutanoic acid. Acetyl-CoA + Glycine <=> CoA + L-2-Amino-3-oxobutanoic acid (R00371, EC 2.3.1.29). Catalysed by glycine C-acetyltransferase: IAG43_31325.
* Glycine <=> L-Threonine. L-Threonine <=> Glycine + Acetaldehyde (R00751, EC 4.1.2.48). Catalysed by threonine aldolase: IAG43_03280.
* L-Threonine <=> L-2-Amino-3-oxobutanoic acid. L-Threonine + NAD+ <=> L-2-Amino-3-oxobutanoic acid + NADH + H+ (R01465, EC 1.1.1.103). Catalysed by threonine 3-dehydrogenase: tdh (IAG43_31320).
* Acetate <=> Acetyl adenylate. ATP + Acetate <=> Diphosphate + Acetyl adenylate (R00316, EC 6.2.1.1). Catalysed by acetyl-CoA synthetase: acs, IAG43_26480.
* Acetyl adenylate <=> Acetyl-CoA. Acetyl adenylate + CoA <=> AMP + Acetyl-CoA (R00236, EC 6.2.1.1). Catalysed by acetyl-CoA synthetase: acs, IAG43_26480.
* Acetaldehyde <=> Acetate. Acetaldehyde + NAD+ + H2O <=> Acetate + NADH + H+ (R00710, EC 1.2.1.3). Catalysed by aldehyde dehydrogenase (NAD+): IAG43_05995, IAG43_17465, IAG43_19815.
* Acetaldehyde <=> Acetate. Acetaldehyde + NADP+ + H2O <=> Acetate + NADPH + H+ (R00711, EC 1.2.1.-). Catalysed by aldehyde dehydrogenase: IAG43_31235.
* Acetyl phosphate <=> Acetate. Acetyl phosphate + H2O <=> Acetate + Orthophosphate (R00317, EC 3.6.1.7). Catalysed by acylphosphatase: IAG43_23090.
* Pyruvate <=> (R)-Lactate. (R)-Lactate + NAD+ <=> Pyruvate + NADH + H+ (R00704, EC 1.1.1.28). Catalysed by D-lactate dehydrogenase: IAG43_07990.
* Pyruvate <=> L-Cysteine. L-Cysteine + H2O <=> Hydrogen sulfide + Pyruvate + Ammonia (R00782, EC 4.4.1.1, 4.4.1.13). Catalysed by cystathionine gamma-lyase: IAG43_15550; cysteine-S-conjugate beta-lyase: IAG43_16570.
* L-Cystine <=> Thiocysteine. L-Cystine + H2O <=> Pyruvate + Ammonia + Thiocysteine (R02408, EC 4.4.1.1, 4.4.1.13). Catalysed by cystathionine gamma-lyase: IAG43_15550; cysteine-S-conjugate beta-lyase: IAG43_16570.
* L-Cysteate <=> 3-Sulfopyruvate. L-Cysteate + 2-Oxoglutarate <=> 3-Sulfopyruvate + L-Glutamate (R02433, EC 2.6.1.1). Catalysed by aspartate aminotransferase: IAG43_00750, IAG43_18635.
* D-Alanine <=> D-Alanyl-D-alanine. ATP + 2 D-Alanine <=> ADP + Orthophosphate + D-Alanyl-D-alanine (R01150, EC 6.3.2.4). Catalysed by D-alanine-D-alanine ligase: IAG43_23005.
* Pyruvate <=> Mercaptopyruvate. Mercaptopyruvate + Thioredoxin <=> Hydrogen sulfide + Pyruvate + Thioredoxin disulfide (R03105, EC 2.8.1.2). Catalysed by thiosulfate/3-mercaptopyruvate sulfurtransferase: IAG43_14395, IAG43_24140.
* L-Cysteine <=> D-Cysteine (R00903, EC 5.1.1.10). Catalysed by amino-acid racemase: IAG43_28960.
* Pyruvate <=> Acetate. Pyruvate + Ubiquinone + H2O <=> Acetate + Ubiquinol + CO2 (R03145, EC 1.2.5.1). Catalysed by pyruvate dehydrogenase (quinone): IAG43_26385.
* 3-Sulfinylpyruvate <=> 3-Sulfino-L-alanine. 3-Sulfino-L-alanine + 2-Oxoglutarate <=> 3-Sulfinylpyruvate + L-Glutamate (R02619, EC 2.6.1.1). Catalysed by aspartate aminotransferase: IAG43_00750, IAG43_18635.
* 3-Sulfino-L-alanine <=> Sulfur dioxide. 3-Sulfino-L-alanine <=> L-Alanine + Sulfur dioxide (R00863, EC 4.1.1.12). Catalysed by aspartate 4-decarboxylase: IAG43_26770.
* L-Cysteine + [Enzyme]-cysteine <=> [Enzyme]-S-sulfanylcysteine. [Enzyme]-cysteine + L-Cysteine <=> [Enzyme]-S-sulfanylcysteine + L-Alanine (R07460, EC 2.8.1.7). Catalysed by cysteine desulfurase: IAG43_08180, IAG43_22545.
* 3-Sulfino-L-alanine <=> Hypotaurine. 3-Sulfino-L-alanine <=> Hypotaurine + CO2 (R02466, EC 4.1.1.15). Catalysed by glutamate decarboxylase: IAG43_17485.
* Taurine <=> L-Cysteate. L-Cysteate <=> Taurine + CO2 (R01682, EC 4.1.1.15). Catalysed by glutamate decarboxylase: IAG43_17485.
* Taurine <=> Sulfoacetaldehyde. Taurine + 2-Oxoglutarate <=> Sulfoacetaldehyde + L-Glutamate (R01684, EC 2.6.1.55). Catalysed by taurine---2-oxoglutarate transaminase: IAG43_16685.
* Mercaptopyruvate <=> L-Cysteine. L-Cysteine + 2-Oxoglutarate <=> Mercaptopyruvate + Glutamate (R00896, EC 2.6.1.1). Catalysed by aspartate aminotransferase: IAG43_00750, IAG43_18635.
* Phosphoenolpyruvate <=> Pyruvate. Nucleoside triphosphate + Pyruvate <=> NDP + Phosphoenolpyruvate (R02320, EC 2.7.1.40). Catalysed by pyruvate kinase: pyk.
* Phosphoenolpyruvate <=> Enolpyruvoyl-2-diphospho-5'-guanosine. Phosphoenolpyruvate + GTP <=> Enolpyruvoyl-2-diphospho-5'-guanosine + Diphosphate (R12646, EC 2.7.7.105). Catalysed by 2-phospho-L-lactate/phosphoenolpyruvate guanylyltransferase: cofC.
* Enolpyruvoyl-2-diphospho-5'-guanosine <=> Dehydro coenzyme F420-0. Enolpyruvoyl-2-diphospho-5'-guanosine + 7,8-Didemethyl-8-hydroxy-5-deazariboflavin <=> GMP + Dehydro coenzyme F420-0 (R12648, EC 2.7.8.28). Catalysed by LPPG:FO 2-phospho-L-lactate transferase: IAG43_12130.
* Dehydro coenzyme F420-0 <=> Coenzyme F420-0. Coenzyme F420-0 + FMN <=> Dehydro coenzyme F420-0 + Reduced FMN (R12720, EC 1.3.8.17). Catalysed by dehydro coenzyme F420 reductase / coenzyme F420-0:L-glutamate ligase / coenzyme F420-1:gamma-L-glutamate ligase: IAG43_12135.
